Protein modification in an organism or community that the file does not name
Subsystem of new_model_v3 (LewisLabUCSD/celegans_reconciliation), a genome-scale metabolic model of an organism or community that the file does not name. It holds 4 reactions and 3 genes.

- H2O + O-Acetyl-ADP-ribose ⇌ H+ + Acetate + ADPribose in the cytosol. O-acetyl-ADP-ribose deacetylase, encoded by B0035.3.
- 3 S-Adenosyl-L-methionine + Peptide 2-(3-carboxy-3-aminopropyl)-L-histidine ⇌ 3 H+ + 3 S-Adenosyl-L-homocysteine + Peptide diphthine in the cytosol. S-adenosyl-L-methionine:2-(3-carboxy-3-aminopropyl)-L-histidine-[translation elongation factor 2] methyltransferase, encoded by B0491.7.
- Peptide diphthine → in the cytosol. Peptide diphtine sink, encoded by NA.
- Peptide 2-(3-carboxy-3-aminopropyl)-L-histidine → in the cytosol. Peptide histidine sink, encoded by NA.

Genes: B0035.3, B0491.7, NA